Glutamate metabolism in Streptococcus pneumoniae 2061376
Subsystem of AGORA2 Streptococcus pneumoniae 2061376, a genome-scale metabolic model of Streptococcus pneumoniae 2061376, version 2.01. It holds 6 reactions and 5 genes.

1. glutamate racemase (GLUR), EC 5.1.1.3
   D-Glutamate ⇌ L-glutamate  (cytosol)
   Genes: 914129.3.1859.peg

2. L-Alanine Transaminase (ALATA_L), EC 2.6.1.2
   2-Oxoglutarate + L-alanine ⇌ L-glutamate + Pyruvate  (cytosol)
   Genes: 914129.3.1979.peg

3. Glutamine Synthetase (GLNS), EC 6.3.1.2
   ATP + L-glutamate + Ammonium → ADP + L-glutamine + H+ + phosphate  (cytosol)
   Genes: 914129.3.530_18.peg

4. L-Glutamate:NADP+ oxidoreductase (transaminating) (GLUOX), EC 1.4.1.13
   2 L-glutamate + NADP+ ⇌ 2-Oxoglutarate + L-glutamine + H+ + NADPH  (cytosol)
   Genes: unknown gene and AMCSP01_RS10440

5. glutamate dehydrogenase (NADP) (GLUDy), EC 1.4.1.4
   L-glutamate + H2O + NADP+ ⇌ 2-Oxoglutarate + H+ + NADPH + Ammonium  (cytosol)
   Genes: 914129.3.1313_8.peg

6. 1-pyrroline-5-carboxylate dehydrogenase (P5CD), EC 1.5.1.12
   1-Pyrroline-5-carboxylate + 2 H2O + NAD+ → L-glutamate + H+ + NADH  (cytosol)